One subsystem of 2702.98 (emmamglass/Gardnerella_Pangenome), a genome-scale metabolic model of Gardnerella vaginalis: 12 reactions and 14 genes.
The model file names no subsystems; reactions are grouped by the subsystem or pathway that their identifiers have in BiGG, VMH, KEGG or MetaCyc, so a group may be only a fragment of its pathway.
The model names genes by KEGG entries, such as daa:AKL17_1428. These are probably homologs, not this organism's own genes.

- Anthranilate + PRPP => N-5-phosphoribosyl-anthranilate + PPi + H+ in the cytosol. ANPRT (EC 2.4.2.18), encoded by daa:AKL17_1428.
- Pretyrosine + H+ => H2O + CO2 + L-Phenylalanine in the cytosol. L-Arogenate hydro-lyase (decarboxylating) (EC 4.2.1.51, 4.2.1.91), encoded by exm:U719_06275 or gvh:HMPREF9231_0415 or vow:A9237_17550 or vbr:A6E01_16510 or bbay:A4V04_08065.
- Shikimate + NADP <=> NADPH + H+ + 3-Dehydroshikimate in the cytosol. Shikimate 5-Dehydrogenase (EC 1.1.1.25, 1.1.1.282), encoded by gvg:HMPREF0421_20764.
- 5-Dehydroquinate <=> 3-Dehydroshikimate + H2O in the cytosol. 3-DEHYDROQUINATE-DEHYDRATASE-RXN (EC 4.2.1.10), encoded by gvh:HMPREF9231_0451.
- ATP + Shikimate <=> ADP + H+ + 3-phosphoshikimate in the cytosol. ATP:shikimate 3-phosphotransferase (EC 2.7.1.71), encoded by gvg:HMPREF0421_21086.
- 3-phosphoshikimate + Phosphoenolpyruvate => Phosphate + 5-O--1-Carboxyvinyl-3-phosphoshikimate in the cytosol. 3-Phosphoshikimate 1-Carboxyvinyltransferase (EC 2.5.1.19), encoded by gvh:HMPREF9231_0977.
- 5-O--1-Carboxyvinyl-3-phosphoshikimate => Chorismate + Phosphate in the cytosol. Chorismate Synthase (EC 4.2.3.5), encoded by gvh:HMPREF9231_0449.
- Chorismate => Prephenate in the cytosol. Chorismate Mutase (EC 5.4.99.5), encoded by gvh:HMPREF9231_0415 or gvh:HMPREF9231_1339.
- Prephenate + H+ => Phenylpyruvate + H2O + CO2 in the cytosol. Prephenate Dehydratase (EC 4.2.1.51, 4.2.1.91), encoded by exm:U719_06275 or gvh:HMPREF9231_0415 or vow:A9237_17550 or vbr:A6E01_16510 or bbay:A4V04_08065.
- NAD + Prephenate => NADH + CO2 + p-hydroxyphenylpyruvate in the cytosol. Prephenate Dehydrogenase (EC 1.3.1.12), encoded by gvg:HMPREF0421_21121.
- H2O + Phosphoenolpyruvate + D-Erythrose4-phosphate => Phosphate + DAHP in the cytosol. Dahpsyn-Rxn.N (EC 2.5.1.54, 4.1.2.15), encoded by gvg:HMPREF0421_20347.
- DAHP => Phosphate + 5-Dehydroquinate in the cytosol. 3-Dehydroquinate-Synthase-Rxn.D (EC 4.2.3.4), encoded by gvg:HMPREF0421_21086.

Subsystem: Phenylalanine, tyrosine and tryptophan biosynthesis